One subsystem of SRR9206399.asm1 (Gibbons-Lab/2021_microbiome_course_data), a genome-scale metabolic model of an organism or community that the file does not name: 7 reactions and 2 genes.
The model file names no subsystems; reactions are grouped by the subsystem or pathway that their identifiers have in BiGG, VMH, KEGG or MetaCyc, so a group may be only a fragment of its pathway.

reaction | equation | compartment | EC | gene rule | PMID
Levulinate CoA ligase | 4 Oxopentanoate + ATP + Coenzyme A => 4 Oxopentanoyl CoA + AMP + Diphosphate | cytosol | - | k141_16_334 | -
4 Oxopentanoyl CoA 4 dehydrogenase (NAD) | 4 Oxopentanoyl CoA + H+ + Nicotinamide adenine dinucleotide - reduced => 4 Hydroxypentanoyl CoA + Nicotinamide adenine dinucleotide | cytosol | - | k141_31_76 | -
4 Hydroxypentanoyl CoA kinase | 4 Hydroxypentanoyl CoA + ATP => 4 Phosphooxypentanoyl CoA + ADP + H+ | cytosol | - | - | -
4 (Phosphooxy pentanoyl CoA mutase | 4 Phosphooxypentanoyl CoA => 3 Pentenoyl CoA + Phosphate | cytosol | - | - | -
4 (Phosphooxy pentanoyl CoA mutase | 3 Pentenoyl CoA <=> 2 Pentenoyl CoA | cytosol | - | - | -
4 (Phosphooxy pentanoyl CoA mutase | 2 Pentenoyl CoA + H2O => 3-Hydroxypentoyl-CoA | cytosol | - | - | -
4 Oxopentanoyl CoA 4 dehydrogenase (NADP) | 4 Oxopentanoyl CoA + H+ + Nicotinamide adenine dinucleotide phosphate - reduced => 4 Hydroxypentanoyl CoA + Nicotinamide adenine dinucleotide phosphate | cytosol | - | k141_31_76 | -

Subsystem: Alternate Carbon, Levulinate Metabolism